YH_bin_32_pep (JianfengLiu1/Biohydrogen_GEMs_iMeta): Vitamins and Cofactor Biosynthesis
Organism: an organism or community that the file does not name
3 reactions and 3 genes.
The model file names no subsystems; reactions are grouped by the subsystem or pathway that their identifiers have in BiGG, VMH, KEGG or MetaCyc, so a group may be only a fragment of its pathway.

1. Acyl Carrier Protein Synthase, EC 3.6.1.-
   CoA + H2O => 2 H+ + Pantetheine 4'-phosphate + Adenosine 3',5'-bisphosphate  (cytosol)
   Genes: YH_bin_32_GM001700

2. 5,10-methylenetetrahydrofolate reductase (FADH2), EC 1.7.99.5
   FADH2 + H+ + 5,10-Methylenetetrahydrofolate => 5-Methyltetrahydrofolate + FAD  (cytosol)
   Genes: YH_bin_32_GM000273

3. Phosphopantothenate-cysteine ligase, EC 6.3.2.5
   D-4'-Phosphopantothenate + CTP + L-Cysteine => N-((R)-4-Phosphopantothenoyl)-L-cysteine + CDP + H+ + Phosphate  (cytosol)
   Genes: YH_bin_32_GM001734

Genes: YH_bin_32_GM001700, YH_bin_32_GM000273, YH_bin_32_GM001734